Aminosugar metabolism in Atopobium vaginae DSM 15829
Subsystem of AGORA2 Atopobium vaginae DSM 15829, a genome-scale metabolic model of Atopobium vaginae DSM 15829, version 2.01. It holds 9 reactions and 8 genes.

1. N-Acetylglucosamine-6-Phosphate Deacetylase, EC 3.5.1.25
   N-acetyl-D-glucosamine 6-phosphate(2-) + H2O → Acetate + D-Glucosamine 6-phosphate  (cytosol)
   Genes: E3C_RS0100055

2. Glucosamine-6-Phosphate Deaminase, EC 3.5.99.6
   D-Glucosamine 6-phosphate + H2O → D-Fructose 6-phosphate + Ammonium  (cytosol)
   Genes: E3C_RS0104105

3. Glutamine-Fructose-6-Phosphate Transaminase, EC 2.6.1.16
   D-Fructose 6-phosphate + L-glutamine → D-Glucosamine 6-phosphate + L-glutamate  (cytosol)
   Genes: E3C_RS0101830 or E3C_RS0105320

4. UDP-N-Acetylglucosamine Diphosphorylase, EC 2.7.7.23
   N-Acetyl-D-glucosamine 1-phosphate + H+ + UTP → Diphosphate + UDP-N-acetyl-alpha-D-glucosamine(2-)  (cytosol)
   Genes: E3C_RS0101450 and E3C_RS0101450

5. UDP-N-acetylglucosamine 2-epimerase, EC 5.1.3.14
   UDP-N-acetyl-alpha-D-glucosamine(2-) ⇌ UDP-N-acetyl-D-mannosamine  (cytosol)

6. beta-1,4-N-acetylmannosaminyltransferase, EC 2.4.1.187
   UDP-N-acetyl-D-mannosamine + Undecaprenyl diphospho N-acetyl-glucosamine ⇌ N-Acetyl-beta-D-mannosaminyl-1,4-N-acetyl-D- glucosaminyldiphosphoundecaprenol + H+ + UDP  (cytosol)

7. UDP-N-Acetylglucosamine 4-Epimerase, EC 5.1.3.7
   UDP-N-acetyl-alpha-D-glucosamine(2-) ⇌ UDP-N-acetyl-D-galactosamine(2-)  (cytosol)
   Genes: E3C_RS0101430

8. UDP-N-acetylglucosamine 1-carboxyvinyltransferase (EC 2.5.1.7)
   Phosphoenolpyruvate + UDP-N-acetyl-alpha-D-glucosamine(2-) ⇌ phosphate + UDP-N-acetyl-3-O-(1-carboxyvinyl)-D-glucosamine  (cytosol)
   Genes: E3C_RS0103285

9. UDPgalactopyranose mutase, EC 5.4.99.9
   UDP-D-galactose(2-) → UDP-D-galacto-1,4-furanose  (cytosol)
   Genes: E3C_RS0103585

Genes: E3C_RS0100055, E3C_RS0104105, E3C_RS0101830, E3C_RS0105320, E3C_RS0101430, E3C_RS0103285, E3C_RS0101450, E3C_RS0103585